One carbon pool by folate in Neoakkermansia glycaniphila
Subsystem of 1679444.0 (lanl/friendlyNets), a genome-scale metabolic model of Neoakkermansia glycaniphila. It holds 9 reactions and 7 genes.
The model file names no subsystems; reactions are grouped by the subsystem or pathway that their identifiers have in BiGG, VMH, KEGG or MetaCyc, so a group may be only a fragment of its pathway.

1. 5-methyltetrahydrofolate:NADP+ oxidoreductase, EC 1.5.1.20
   NADP + 5-Methyltetrahydrofolate <=> NADPH + 5-10-Methylenetetrahydrofolate + H+  (cytosol)
   Genes: SEI01532.1

2. 5,10-methylenetetrahydrofolate:NADP+ oxidoreductase, EC 1.5.1.5
   NADP + 5-10-Methylenetetrahydrofolate <=> 5-10-Methenyltetrahydrofolate + NADPH  (cytosol)
   Genes: SEH79391.1

3. 5,10-Methenyltetrahydrofolate 5-hydrolase(decyclizing), EC 3.5.4.9
   H2O + 5-10-Methenyltetrahydrofolate <=> H+ + 10-Formyltetrahydrofolate  (cytosol)
   Genes: SEH79391.1

4. rxn03005, EC 2.1.2.2
   N-Formyl-GAR + 2 H+ + Tetrahydrofolate <=> GAR + H2O + 5-10-Methenyltetrahydrofolate  (cytosol)
   Genes: SEH79492.1

5. S-Aminomethyldihydrolipoylprotein:(6S)-tetrahydrofolate aminomethyltransferase (ammonia-forming), EC 2.1.2.10
   H2O + 5-10-Methenyltetrahydrofolate <=> H+ + 5-Formyltetrahydrofolate  (cytosol)
   Genes: SEH69178.1

6. 5-Formyltetrahydrofolate cyclo-ligase (ADP-forming), EC 6.3.3.2
   5-Formyltetrahydrofolate + ATP => ADP + Phosphate + 5-10-Methenyltetrahydrofolate  (cytosol)
   Genes: SEH71683.1

7. Formate:tetrahydrofolate ligase (ADP-forming), EC 6.3.4.3
   ATP + Formate + Tetrahydrofolate => ADP + Phosphate + 10-Formyltetrahydrofolate  (cytosol)
   Genes: SEH76779.1

8. 5,6,7,8-Tetrahydrofolate:NADP+ oxidoreductase, EC 1.5.1.3
   NADP + Tetrahydrofolate <=> NADPH + H+ + Dihydrofolate  (cytosol)
   Genes: SEH91971.1

9. Dihydrofolate:NADP+ oxidoreductase, EC 1.5.1.3
   Dihydrofolate + NADP <=> Folate + NADPH + H+  (cytosol)
   Genes: SEH91971.1

Genes: SEI01532.1, SEH79391.1, SEH71683.1, SEH76779.1, SEH79492.1, SEH69178.1, SEH91971.1